1155766.14 (emmamglass/PATHGENN): Pentose and glucuronate interconversions
Organism: Enterococcus faecium Aus0004
20 reactions and 23 genes.
The model file names no subsystems; reactions are grouped by the subsystem or pathway that their identifiers have in BiGG, VMH, KEGG or MetaCyc, so a group may be only a fragment of its pathway.
Gene identifiers with a prefix, such as efc:EFAU004_01269, appear to be sequence matches in KEGG and can belong to other species.

- 3-keto-L-gulonate-6-phosphate + H+ -> L-Xylulose 5-phosphate + CO2 in the cytosol. 3-dehydro-L-gulonate-6-phosphate carboxy-lyase (EC 4.1.1.85), encoded by efc:EFAU004_01269.
- L-ribulose-5-phosphate <-> L-Xylulose 5-phosphate in the cytosol. Ribulose Phosphate 3 Epimerase (EC 5.-.-.-, 5.1.3.1, 5.1.3.22), encoded by ssil:SOLI23_06880 or efc:EFAU004_02550 or efc:EFAU004_01268.
- D-Mannonate -> 2-keto-3-deoxygluconate + H2O in the cytosol. D-mannonate hydro-lyase (EC 4.2.1.8), encoded by efc:EFAU004_00878 or efc:EFAU004_01494.
- NAD + 2-keto-3-deoxygluconate <-> 2,5-Diketo-3-deoxy-D-gluconate + NADH + H+ in the cytosol. 2-Dehydro-3-deoxy-D-gluconate:NAD+ 5-oxidoreductase (EC 1.1.1.125, 1.1.1.127), encoded by txy:Thexy_2035.
- 5-Dehydro-4-deoxy-D-glucuronate <-> 2,5-Diketo-3-deoxy-D-gluconate in the cytosol. 5-Dehydro-4-deoxy-D-glucuronate ketol-isomerase (EC 5.3.1.17), encoded by efc:EFAU004_00255.
- UTP + Glucose-1-phosphate <-> UDP-glucose + PPi in the cytosol. GALU (EC 2.7.7.9), encoded by efc:EFAU004_02021 or efc:EFAU004_02252.
- beta-D-Glucuronic acid <-> D-Fructuronate in the cytosol. D-glucuronate aldose-ketose-isomerase (EC 5.3.1.12), encoded by efc:EFAU004_02548.
- D-Mannonate + NAD <-> NADH + H+ + D-Fructuronate in the cytosol. D-Mannonate:NAD+ 5-oxidoreductase (EC 1.1.1.57), encoded by efc:EFAU004_00877.
- galacturonate <-> D-Tagaturonate in the cytosol. D-Galacturonate aldose-ketose-isomerase (EC 5.3.1.12), encoded by efc:EFAU004_02548.
- D-Altronate + NAD <-> NADH + H+ + D-Tagaturonate in the cytosol. D-Altronate:NAD+ 3-oxidoreductase (EC 1.1.1.58), encoded by efc:EFAU004_02546.
- D-Lyxulose <-> alpha-D-Lyxose in the cytosol. D-Lyxose aldose-ketose-isomerase (EC 5.3.1.15), encoded by eth:CK496_02130.
- beta-D-Xylose + NADP <-> D-Xylonolactone + NADPH + H+ in the cytosol. D-xylose:NADP+ 1-oxidoreductase (EC 1.1.1.179), encoded by pkb:B4V02_20495.
- ATP + D-Lyxulose <-> ADP + H+ + D-Xylulose5-phosphate in the cytosol. Xylulokinase (EC 2.7.1.17), encoded by ssus:NJAUSS_1272.
- L-ribulose-5-phosphate <-> D-Xylulose5-phosphate in the cytosol. L-ribulose-5-phosphate 4-epimerase (EC 5.1.3.4), encoded by efc:EFAU004_02340 or efc:EFAU004_01267.
- L-Lyxulose + ATP <-> L-Xylulose 1-phosphate + ADP + H+ in the cytosol. Atp:L-Xylulose 1-Phosphotransferase (EC 2.7.1.5), encoded by efc:EFAU004_00247.
- L-Xylulose 1-phosphate <-> Glycerone-phosphate + Glycolaldehyde in the cytosol. L-Xylulose 1-Phosphate Glycolaldehyde-Lyase (Glycerone-Phosphate-Forming) (EC 4.1.2.19), encoded by efc:EFAU004_00249.
- alpha-D-Ribulose + ATP <-> ADP + H+ + D-Ribulose5-phosphate in the cytosol. ATP:D-ribulose 5-phosphotransferase (EC 2.7.1.16), encoded by lpl:lp_3556.
- alpha-L-Arabinose <-> L-Ribulose in the cytosol. L-Arabinose aldose-ketose-isomerase (EC 5.3.1.4), encoded by efc:EFAU004_02339.
- L-Ribulose + ATP <-> L-ribulose-5-phosphate + ADP + H+ in the cytosol. ATP:L-ribulose 5-phosphotransferase (EC 2.7.1.16), encoded by lpl:lp_3556.
- D-Altronate -> H2O + 2-keto-3-deoxygluconate in the cytosol. D-Altronate Hydro-Lyase (2-Dehydro-3-Deoxy-D-Gluconate-Forming) (EC 4.2.1.7), encoded by efc:EFAU004_02547.